SGB_006 (petemeng/metagenomics-best-practices): glyphosate degradation III
Organism: an organism or community that the file does not name
6 reactions and 3 genes.

1. diphosphate phosphohydrolase (rxn00001_c0), EC 3.6.1.1
   H2O + PPi -> 2 Phosphate + H+  (cytosol)
   Genes: SGB_006__k141_14946_3
   KEGG R00004; MetaNetX MNXR100808

2. Triphosphate phosphohydrolase (rxn00106_c0), EC 3.6.1.1
   H2O + Triphosphate -> PPi + Phosphate + H+  (cytosol)
   Genes: SGB_006__k141_14946_3
   KEGG R00138; MetaNetX MNXR103069

3. AMP:diphosphate phospho-D-ribosyltransferase (rxn00139_c0), EC 2.4.2.7
   Adenine + PRPP -> PPi + H+ + AMP  (cytosol)
   Genes: SGB_006__k141_15326_3 or SGB_006__k141_3743_4
   KEGG R00190; MetaNetX MNXR95482

4. GMP:diphosphate 5-phospho-alpha-D-ribosyltransferase (rxn00915_c0), EC 2.4.2.7
   PRPP + Guanine -> PPi + H+ + GMP  (cytosol)
   Genes: SGB_006__k141_15326_3 or SGB_006__k141_3743_4
   KEGG R01229; MetaNetX MNXR100409

5. 1-(5'-Phosphoribosyl)-5-amino-4-imidazolecarboxamide:pyrophosphate phosphoribosyltransferase (rxn03039_c0), EC 2.4.2.7
   PRPP + 5-Amino-4-imidazolecarboxyamide -> PPi + H+ + AICAR  (cytosol)
   Genes: SGB_006__k141_3743_4
   KEGG R04378; MetaNetX MNXR95483

6. adenine phosphoribosyltransferase (rxn12778_c0), EC 2.4.2.7
   PPi + H+ + AICAR <-> PRPP + C04051  (cytosol)
   Genes: SGB_006__k141_3743_4
   KEGG R04378; MetaNetX MNXR95483

Genes: SGB_006__k141_14946_3, SGB_006__k141_15326_3, SGB_006__k141_3743_4